A KEGG organism pathway
Organism: Mycobacterium tuberculosis 7199-99 (Prokaryotes > Bacteria > Actinomycetota > Mycobacterium)
Projected from a reference pathway through KEGG orthologs, so not all of it need apply to this organism.
Only part of this genome's gene assignments is listed here.

Reaction sequence 1
Step 1: Propanoyl-CoA => (S)-Methylmalonyl-CoA. ATP + Propanoyl-CoA + HCO3- <=> ADP + Orthophosphate + (S)-Methylmalonyl-CoA (R01859, EC 6.4.1.3). Catalysed by propionyl-CoA carboxylase alpha subunit: MT7199_0996; acetyl-CoA/propionyl-CoA/long-chain acyl-CoA carboxylase, biotin carboxylase, biotin carboxyl carrier protein: MT7199_3327; acetyl-CoA/propionyl-CoA carboxylase carboxyl transferase subunit: MT7199_2279; propionyl-CoA/long-chain acyl-CoA carboxylase carboxyl transferase subunit: accD5 (MT7199_3322); acyl-CoA carboxylase epsilon subunit: accE5 (MT7199_3323).
Step 2: (S)-Methylmalonyl-CoA <=> (R)-Methylmalonyl-CoA. (R)-Methylmalonyl-CoA <=> (S)-Methylmalonyl-CoA (R02765, EC 5.1.99.1). Catalysed by methylmalonyl-CoA/ethylmalonyl-CoA epimerase: MT7199_1354.
Step 3: (R)-Methylmalonyl-CoA <=> Succinyl-CoA (R00833, EC 5.4.99.2). Catalysed by methylmalonyl-CoA mutase: MT7199_1525, MT7199_1526.

Reaction sequence 2 (genes listed for only part of it)
Step 1: L-Leucine <=> 4-Methyl-2-oxopentanoate. L-Leucine + 2-Oxoglutarate <=> 4-Methyl-2-oxopentanoate + L-Glutamate (R01090, EC 2.6.1.42). Catalysed by branched-chain amino acid aminotransferase: MT7199_2240.
Step 2: 4-Methyl-2-oxopentanoate + Enzyme N6-(lipoyl)lysine => [Dihydrolipoyllysine-residue (2-methylpropanoyl)transferase] S-(3-methylbutanoyl)dihydrolipoyllysine. 4-Methyl-2-oxopentanoate + Thiamin diphosphate <=> 3-Methyl-1-hydroxybutyl-ThPP + CO2 (R07601, EC 1.2.4.4). Catalysed by 2-oxoisovalerate dehydrogenase E1 component subunit alpha: MT7199_2528; 2-oxoisovalerate dehydrogenase E1 component subunit beta: MT7199_2527. Then: 3-Methyl-1-hydroxybutyl-ThPP + Enzyme N6-(lipoyl)lysine <=> [Dihydrolipoyllysine-residue (2-methylpropanoyl)transferase] S-(3-methylbutanoyl)dihydrolipoyllysine + Thiamin diphosphate (R07602, EC 1.2.4.4). Catalysed by 2-oxoisovalerate dehydrogenase E1 component subunit alpha: MT7199_2528; 2-oxoisovalerate dehydrogenase E1 component subunit beta: MT7199_2527.
Step 3: [Dihydrolipoyllysine-residue (2-methylpropanoyl)transferase] S-(3-methylbutanoyl)dihydrolipoyllysine => 3-Methylbutanoyl-CoA + Enzyme N6-(dihydrolipoyl)lysine. 3-Methylbutanoyl-CoA + Enzyme N6-(dihydrolipoyl)lysine <=> CoA + [Dihydrolipoyllysine-residue (2-methylpropanoyl)transferase] S-(3-methylbutanoyl)dihydrolipoyllysine (R04097, EC 2.3.1.168). Catalysed by 2-oxoisovalerate dehydrogenase E2 component (dihydrolipoyl transacylase): MT7199_2526.
Step 4: Enzyme N6-(dihydrolipoyl)lysine => Enzyme N6-(lipoyl)lysine. Enzyme N6-(dihydrolipoyl)lysine + NAD+ <=> Enzyme N6-(lipoyl)lysine + NADH + H+ (R07618, EC 1.8.1.4). Catalysed by dihydrolipoyl dehydrogenase: lpdC (MT7199_0471).
Step 5: From the product of step 3: 3-Methylbutanoyl-CoA => 3-Methylcrotonyl-CoA. 3-Methylbutanoyl-CoA + FAD <=> 3-Methylcrotonyl-CoA + FADH2 (R04095, EC 1.3.8.7). Catalysed by acyl-CoA dehydrogenase: MT7199_0133, MT7199_0156, MT7199_0235, MT7199_0998, MT7199_3178.
Step 6: 3-Methylcrotonyl-CoA => 3-Methylglutaconyl-CoA. ATP + 3-Methylcrotonyl-CoA + HCO3- <=> ADP + Orthophosphate + 3-Methylglutaconyl-CoA (R04138, EC 6.4.1.4). Catalysed by 3-methylcrotonyl-CoA carboxylase alpha subunit: MT7199_2532; 3-methylcrotonyl-CoA carboxylase beta subunit: MT7199_2533.
Step 7: 3-Methylglutaconyl-CoA <=> (S)-3-Hydroxy-3-methylglutaryl-CoA. Reaction R02085.
Step 8: (S)-3-Hydroxy-3-methylglutaryl-CoA => Acetoacetate. Reaction R01360.

Further reactions
  3-Methyl-2-oxobutanoic acid + Thiamin diphosphate => 2-Methyl-1-hydroxypropyl-ThPP. 3-Methyl-2-oxobutanoic acid + Thiamin diphosphate <=> 2-Methyl-1-hydroxypropyl-ThPP + CO2 (R07599, EC 1.2.4.4). Catalysed by 2-oxoisovalerate dehydrogenase E1 component subunit alpha: MT7199_2528; 2-oxoisovalerate dehydrogenase E1 component subunit beta: MT7199_2527.
  2-Methyl-1-hydroxypropyl-ThPP + Enzyme N6-(lipoyl)lysine <=> [Dihydrolipoyllysine-residue (2-methylpropanoyl)transferase] S-(2-methylpropanoyl)dihydrolipoyllysine + Thiamin diphosphate (R07600, EC 1.2.4.4). Catalysed by 2-oxoisovalerate dehydrogenase E1 component subunit alpha: MT7199_2528; 2-oxoisovalerate dehydrogenase E1 component subunit beta: MT7199_2527.
  (S)-3-Methyl-2-oxopentanoic acid + Thiamin diphosphate => 2-Methyl-1-hydroxybutyl-ThPP. (S)-3-Methyl-2-oxopentanoic acid + Thiamin diphosphate <=> 2-Methyl-1-hydroxybutyl-ThPP + CO2 (R07603, EC 1.2.4.4). Catalysed by 2-oxoisovalerate dehydrogenase E1 component subunit alpha: MT7199_2528; 2-oxoisovalerate dehydrogenase E1 component subunit beta: MT7199_2527.
  Enzyme N6-(lipoyl)lysine + 2-Methyl-1-hydroxybutyl-ThPP => [Dihydrolipoyllysine-residue (2-methylpropanoyl)transferase] S-(2-methylbutanoyl)dihydrolipoyllysine + Thiamin diphosphate. 2-Methyl-1-hydroxybutyl-ThPP + Enzyme N6-(lipoyl)lysine <=> [Dihydrolipoyllysine-residue (2-methylpropanoyl)transferase] S-(2-methylbutanoyl)dihydrolipoyllysine + Thiamin diphosphate (R07604, EC 1.2.4.4). Catalysed by 2-oxoisovalerate dehydrogenase E1 component subunit alpha: MT7199_2528; 2-oxoisovalerate dehydrogenase E1 component subunit beta: MT7199_2527.
  [Dihydrolipoyllysine-residue (2-methylpropanoyl)transferase] S-(2-methylbutanoyl)dihydrolipoyllysine => (S)-2-Methylbutanoyl-CoA + Enzyme N6-(dihydrolipoyl)lysine. (S)-2-Methylbutanoyl-CoA + Enzyme N6-(dihydrolipoyl)lysine <=> CoA + [Dihydrolipoyllysine-residue (2-methylpropanoyl)transferase] S-(2-methylbutanoyl)dihydrolipoyllysine (R03174, EC 2.3.1.168). Catalysed by 2-oxoisovalerate dehydrogenase E2 component (dihydrolipoyl transacylase): MT7199_2526.
  (S)-2-Methylbutanoyl-CoA => 2-Methylbut-2-enoyl-CoA. (S)-2-Methylbutanoyl-CoA + Acceptor <=> 2-Methylbut-2-enoyl-CoA + Reduced acceptor (R03172, EC 1.3.8.5, 1.3.8.7). Catalysed by acyl-CoA dehydrogenase: MT7199_0133, MT7199_0156, MT7199_0235, MT7199_0998, MT7199_3178; short-chain 2-methylacyl-CoA dehydrogenase: MT7199_2531.
  2-Methylbut-2-enoyl-CoA => (2S,3S)-3-Hydroxy-2-methylbutanoyl-CoA. (2S,3S)-3-Hydroxy-2-methylbutanoyl-CoA <=> 2-Methylbut-2-enoyl-CoA + H2O (R04204, EC 4.2.1.17). Catalysed by enoyl-CoA hydratase: MT7199_1095, echA12 (MT7199_1503), MT7199_2517, MT7199_3073; 3-hydroxyacyl-CoA dehydrogenase / enoyl-CoA hydratase / 3-hydroxybutyryl-CoA epimerase: fadB (MT7199_0879).
  (2S,3S)-3-Hydroxy-2-methylbutanoyl-CoA <=> 2-Methylacetoacetyl-CoA. (2S,3S)-3-Hydroxy-2-methylbutanoyl-CoA + NAD+ <=> 2-Methylacetoacetyl-CoA + NADH + H+ (R04203, EC 1.1.1.35). Catalysed by 3-hydroxyacyl-CoA dehydrogenase / enoyl-CoA hydratase / 3-hydroxybutyryl-CoA epimerase: fadB.
  2-Methylacetoacetyl-CoA => Propanoyl-CoA + Acetyl-CoA. Propanoyl-CoA + Acetyl-CoA <=> CoA + 2-Methylacetoacetyl-CoA (R00927, EC 2.3.1.16). Catalysed by acetyl-CoA acyltransferase: ltp1 (MT7199_2823).
  Acetyl-CoA <=> Acetoacetyl-CoA. 2 Acetyl-CoA <=> CoA + Acetoacetyl-CoA (R00238, EC 2.3.1.16, 2.3.1.9). Catalysed by acetyl-CoA C-acetyltransferase: MT7199_0248, MT7199_0878, MT7199_0933, MT7199_1099, MT7199_1355, MT7199_1893, ltp3b (MT7199_3584), MT7199_3608, MT7199_3618; acetyl-CoA acyltransferase: ltp1.
  [Dihydrolipoyllysine-residue (2-methylpropanoyl)transferase] S-(2-methylpropanoyl)dihydrolipoyllysine => 2-Methylpropanoyl-CoA + Enzyme N6-(dihydrolipoyl)lysine. 2-Methylpropanoyl-CoA + Enzyme N6-(dihydrolipoyl)lysine <=> CoA + [Dihydrolipoyllysine-residue (2-methylpropanoyl)transferase] S-(2-methylpropanoyl)dihydrolipoyllysine (R02662, EC 2.3.1.168). Catalysed by 2-oxoisovalerate dehydrogenase E2 component (dihydrolipoyl transacylase): MT7199_2526.
  2-Methylpropanoyl-CoA => 2-Methylprop-2-enoyl-CoA. 2-Methylpropanoyl-CoA + Acceptor <=> 2-Methylprop-2-enoyl-CoA + Reduced acceptor (R02661, EC 1.3.8.5, 1.3.8.7). Catalysed by acyl-CoA dehydrogenase: MT7199_0133, MT7199_0156, MT7199_0235, MT7199_0998, MT7199_3178; short-chain 2-methylacyl-CoA dehydrogenase: MT7199_2531.
  2-Methylprop-2-enoyl-CoA => (S)-3-Hydroxyisobutyryl-CoA. 2-Methylprop-2-enoyl-CoA + H2O <=> (S)-3-Hydroxyisobutyryl-CoA (R04224, EC 4.2.1.17). Catalysed by enoyl-CoA hydratase: MT7199_1095, echA12, MT7199_2517, MT7199_3073; 3-hydroxyacyl-CoA dehydrogenase / enoyl-CoA hydratase / 3-hydroxybutyryl-CoA epimerase: fadB.
  (S)-3-Hydroxyisobutyrate <=> (S)-Methylmalonate semialdehyde. (S)-3-Hydroxyisobutyrate + NAD+ <=> (S)-Methylmalonate semialdehyde + NADH + H+ (R05066, EC 1.1.1.31). Catalysed by 3-hydroxyisobutyrate dehydrogenase: MT7199_0771.
  (S)-Methylmalonate semialdehyde => Methylmalonate. (S)-Methylmalonate semialdehyde + NAD+ + H2O <=> Methylmalonate + NADH + H+ (R03869, EC 1.2.1.3). Catalysed by aldehyde dehydrogenase (NAD+): MT7199_0149, MT7199_0227, MT7199_0789.
  3-Methylcrotonyl-CoA <=> 3-Hydroxyisovaleryl-CoA. 3-Hydroxyisovaleryl-CoA <=> 3-Methylcrotonyl-CoA + H2O (R04137, EC 4.2.1.17). Catalysed by enoyl-CoA hydratase: MT7199_1095, echA12, MT7199_2517, MT7199_3073; 3-hydroxyacyl-CoA dehydrogenase / enoyl-CoA hydratase / 3-hydroxybutyryl-CoA epimerase: fadB.
  Acetoacetate <=> Acetoacetyl-CoA. Succinyl-CoA + Acetoacetate <=> Succinate + Acetoacetyl-CoA (R00410, EC 2.8.3.5). Catalysed by 3-oxoacid CoA-transferase subunit A: MT7199_2535; 3-oxoacid CoA-transferase subunit B: MT7199_2534.
  L-Valine <=> 3-Methyl-2-oxobutanoic acid. L-Valine + 2-Oxoglutarate <=> 3-Methyl-2-oxobutanoic acid + L-Glutamate (R01214, EC 2.6.1.42). Catalysed by branched-chain amino acid aminotransferase: MT7199_2240.
  2-Methyl-3-oxopropanoate => Propanoyl-CoA. 2-Methyl-3-oxopropanoate + CoA + NAD+ <=> Propanoyl-CoA + CO2 + NADH + H+ (R00922, EC 1.2.1.27). Catalysed by malonate-semialdehyde dehydrogenase (acetylating) / methylmalonate-semialdehyde dehydrogenase: MT7199_0773.
  L-Isoleucine <=> (S)-3-Methyl-2-oxopentanoic acid. L-Isoleucine + 2-Oxoglutarate <=> (S)-3-Methyl-2-oxopentanoic acid + L-Glutamate (R02199, EC 2.6.1.42). Catalysed by branched-chain amino acid aminotransferase: MT7199_2240.
  L-3-Aminoisobutanoate <=> (S)-Methylmalonate semialdehyde. L-3-Aminoisobutanoate + 2-Oxoglutarate <=> (S)-Methylmalonate semialdehyde + L-Glutamate (R04188, EC 2.6.1.22). Catalysed by 4-aminobutyrate aminotransferase / (S)-3-amino-2-methylpropionate transaminase / 5-aminovalerate transaminase: MT7199_2620.

The pathway described above: Valine, leucine and isoleucine degradation - Mycobacterium tuberculosis 7199-99
KEGG pathway mtub00280
Class: Metabolism > Amino acid metabolism

Modules complete in this genome
  Propanoyl-CoA metabolism, propanoyl-CoA => succinyl-CoA (M00741)
